Path2Models BMID000000141609: Biotin metabolism
Organism: Rhizobium loti (strain MAFF303099)
16 reactions and 43 genes.
The model assigns no subsystems; reactions are grouped by the KEGG pathway of their KEGG reaction, so a group may be only a fragment of its pathway. Arrows are two-way because the pipeline did not curate directions.

1. Biotinyl-5'-AMP:apo-[carboxylase] ligase (AMP-forming), EC 6.3.4.10, 6.3.4.11, 6.3.4.15, 6.3.4.9
   H(+) + AMP + Holo-[carboxylase] <-> biotinyl-5'-AMP + Apo-[carboxylase]  (intracellular)
   Genes: mll1351

2. biotin:CoA ligase (AMP-forming), EC 6.2.1.11, 6.3.4.10, 6.3.4.11, 6.3.4.15, 6.3.4.9
   H(+) + ATP + biotin <-> diphosphate(3-) + biotinyl-5'-AMP  (intracellular)
   Genes: mll1351

3. 6-Carboxyhyxanoate:CoA ligase (AMP-forming), EC 6.2.1.14
   diphosphate(3-) + AMP + pimeloyl-CoA(5-) <-> CoA + pimelate(2-) + ATP  (intracellular)
   Genes: MetaCyc_GJ9L_4575_MONOMER

4. dethiobiotin:sulfur sulfurtransferase, EC 2.8.1.6
   2 H(+) + dethiobiotin(1-) + 2 S-adenosyl-L-methionine + 2 e(-) + a sulfur acceptor <-> biotin + 2 5'-deoxyadenosine + 2 L-methionine zwitterion  (intracellular)
   Genes: mll5831 or mll6007 or mll9100

5. 7,8-Diaminononanoate:carbon-dioxide cyclo-ligase, EC 6.3.3.3
   3 H(+) + dethiobiotin(1-) + ADP + phosphate <-> 7,8-diaminononanoate cation + CO(2) + ATP  (intracellular)
   Genes: mll5829 or mll6005 or mll6270 or mll9098 or MetaCyc_GJ9L_6874_MONOMER or MetaCyc_GJ9L_4574_MONOMER or MetaCyc_GJ9L_4724_MONOMER or MetaCyc_GJ9L_4954_MONOMER

6. 6-Carboxyhexanoyl-CoA:L-alanine C-carboxyhexanoyltransferase (decarboxylating), EC 2.3.1.47
   H(+) + L-alanine zwitterion + pimeloyl-CoA(5-) <-> 8-amino-7-oxononanoic acid zwitterion + CoA + CO(2)  (intracellular)
   Genes: mll5830 or mll6006 or mll9099 or MetaCyc_GJ9L_6875_MONOMER or MetaCyc_GJ9L_4575_MONOMER or MetaCyc_GJ9L_4725_MONOMER

7. S-Adenosyl-L-methionine:8-amino-7-oxononanoate aminotransferase, EC 2.6.1.62
   8-amino-7-oxononanoic acid zwitterion + S-adenosyl-L-methionine <-> 7,8-diaminononanoate cation + S-adenosyl-4-methylthio-2-oxobutanoate  (intracellular)
   Genes: mll5828 or mll9097 or MetaCyc_GJ9L_4723_MONOMER or MetaCyc_GJ9L_6873_MONOMER or MetaCyc_GJ9L_4573_MONOMER

8. RXN-11484.c, EC 2.3.1.47
   8-amino-7-oxononanoic acid zwitterion + CO(2) + holo-[acyl-carrier protein] <-> Pimelyl-[acyl-carrier protein] + L-alanine zwitterion  (intracellular)
   Genes: mll5830 or mll6006 or mll9099

9. glutaryl-[acp]-methyl-ester:malonyl-[acyl-carrier protein] C-acyltransferase (decarboxylating), EC 2.3.1.179, 2.3.1.41
   CO(2) + holo-[acyl-carrier protein] + 3-Ketopimeloyl-[acp] methyl ester <-> carboxyacetyl-[acyl-carrier protein] + Glutaryl-[acp] methyl ester  (intracellular)
   Genes: mll5566 or mlr2352 or mlr1176 or mlr1177 or mlr2832 or mlr5822 or mlr7852

10. glutaryl-[acp]-methyl-ester:NADP+ oxidoreductase, EC 1.3.1.10
   H(+) + NADPH + Enoylglutaryl-[acp] methyl ester <-> NADP(+) + Glutaryl-[acp] methyl ester  (intracellular)
   Genes: mll5565 or mlr7458

11. 3-hydroxyglutaryl-[acp]-methyl-ester:NADP+ oxidoreductase, EC 1.1.1.100
   H(+) + NADPH + 3-Ketoglutaryl-[acp] methyl ester <-> NADP(+) + 3-Hydroxyglutaryl-[acp] methyl ester  (intracellular)
   Genes: mll1017 or mll1981 or mll5243 or mll6717 or mlr0808 or mlr1583 or mlr2780 or mlr6518 or mlr6807 or mlr7850

12. 3-hydroxyglutaryl-[acp]-methyl-ester hydro-lyase, EC 4.2.1.59
   H2O + Enoylglutaryl-[acp] methyl ester <-> 3-Hydroxyglutaryl-[acp] methyl ester  (intracellular)
   Genes: mll0634

13. 3-hydroxypimeloyl-[acp]-methyl-ester:NADP+ oxidoreductase, EC 1.1.1.100
   H(+) + NADPH + 3-Ketopimeloyl-[acp] methyl ester <-> NADP(+) + 3-Hydroxypimeloyl-[acp] methyl ester  (intracellular)
   Genes: mll1017 or mll1981 or mll5243 or mll6717 or mlr0808 or mlr1583 or mlr2780 or mlr6518 or mlr6807 or mlr7850

14. 3-hydroxypimeloyl-[acp]-methyl-ester hydro-lyase, EC 4.2.1.59
   H2O + Enoylpimeloyl-[acp] methyl ester <-> 3-Hydroxypimeloyl-[acp] methyl ester  (intracellular)
   Genes: mll0634

15. pimelyl-[acyl-carrier protein]-methyl-ester:NADP+ oxidoreductase, EC 1.3.1.10
   H(+) + NADPH + Enoylpimeloyl-[acp] methyl ester <-> Pimelyl-[acyl-carrier protein] methyl ester + NADP(+)  (intracellular)
   Genes: mll5565 or mlr7458

16. malonyl-[acyl-carrier protein]-methyl-ester:malonyl-[acyl-carrier protein] C-acyltransferase, EC 2.3.1.179, 2.3.1.41
   CO(2) + holo-[acyl-carrier protein] + 3-Ketoglutaryl-[acp] methyl ester <-> carboxyacetyl-[acyl-carrier protein] + Malonyl-[acp] methyl ester  (intracellular)
   Genes: mll5566 or mlr2352 or mlr1176 or mlr1177 or mlr2832 or mlr5822 or mlr7852

Genes: mll1351, mll5831, mll6007, mll9100, mll5829, mll6005, mll6270, mll9098, MetaCyc_GJ9L_6874_MONOMER, MetaCyc_GJ9L_4574_MONOMER, MetaCyc_GJ9L_4724_MONOMER, MetaCyc_GJ9L_4954_MONOMER, mll5828, mll9097, MetaCyc_GJ9L_4723_MONOMER, MetaCyc_GJ9L_6873_MONOMER, MetaCyc_GJ9L_4573_MONOMER, mll5830, mll6006, mll9099, MetaCyc_GJ9L_6875_MONOMER, MetaCyc_GJ9L_4575_MONOMER, MetaCyc_GJ9L_4725_MONOMER, mll1017, mll1981, mll5243, mll6717, mlr0808, mlr1583, mlr2780, mlr6518, mlr6807, mlr7850, mll0634, mll5565, mlr7458, mll5566, mlr2352, mlr1176, mlr1177, mlr2832, mlr5822, mlr7852